P1_H3 (Mvgnu/glyclact): Butanoate metabolism
Organism: an organism or community that the file does not name
15 reactions and 12 genes.
The model file names no subsystems; reactions are grouped by the subsystem or pathway that their identifiers have in BiGG, VMH, KEGG or MetaCyc, so a group may be only a fragment of its pathway.

reaction | equation | compartment | EC | gene rule | PMID
AAAN | Acetaldehyde + Acetyl-CoA + H+ + NADH <=> S-acetoin + CoA + NAD+ | cytosol | - | - | -
Alcohol dehydrogenase (butanol) NADP depnedent | Butanol + NADP+ => Butanal + H+ + NADPH | cytosol | 1.1.1.-, 1.1.1.1, 1.1.1.188, 1.1.1.2, 1.1.1.21 | - | -
Butanol synthase | Butanal + H+ + NADH <=> 1-Butanol + NAD+ | cytosol | 1.1.1.- | PNJCJDOM_00470 or PNJCJDOM_03512 or PNJCJDOM_03676 | -
Butanol synthase (NADPH) | Butanal + H+ + NADPH => 1-Butanol + NADP+ | cytosol | 1.1.1.-, 1.1.1.1, 1.1.1.188, 1.1.1.2, 1.1.1.21 | - | -
3-HYDROXYBUTYRATE-DEHYDROGENASE-RXN | (R)-3-Hydroxybutanoate + NAD+ <=> Acetoacetate + H+ + NADH | cytosol | 1.1.1.30 | PNJCJDOM_05266 | -
R R  butanediol dehydrogenase | R R 2 3 Butanediol + NAD+ <=> R Acetoin + H+ + NADH | cytosol | 1.1.1.4 | PNJCJDOM_02981 | -
Acetoin dehydrogenase | R Acetoin + NAD+ => Diacetyl + H+ + NADH | cytosol | 1.1.1.303 | PNJCJDOM_00122 or PNJCJDOM_00902 | -
ACTD_1 | Diacetyl + NADH + H+ => R Acetoin + NAD+ | cytosol | - | PNJCJDOM_02529 | -
Acetoin dehydrogenase | R Acetoin + NADP+ => Diacetyl + H+ + NADPH | cytosol | - | PNJCJDOM_00122 or PNJCJDOM_00902 | -
SAOR | Diacetyl + NADH + H+ => S-acetoin + NAD+ | cytosol | - | PNJCJDOM_02529 | -
Butyrate kinase | ATP + Butyrate (n-C4:0) <=> ADP + Butanoyl phosphate | cytosol | 2.7.2.7 | PNJCJDOM_03700 | -
Phosphate butyryltransferase | Butanoyl-CoA + Phosphate <=> Butanoyl phosphate + CoA | cytosol | 2.3.1.19 | PNJCJDOM_03702 or PNJCJDOM_05120 | -
3-Hydroxybutanoyl-CoA:NADP+ oxidoreductase | Acetoacetyl-CoA + H+ + NADPH <=> (S)-3-Hydroxybutanoyl-CoA + NADP+ | cytosol | 1.1.1.157, 1.1.1.35 | - | -
HCO3 equilibration reaction | CO2 + H2O <=> H+ + Bicarbonate | cytosol | 4.2.1.1 | PNJCJDOM_02433 (can also be spontaneous) | -
VACOAI_2 | 4 H+ + Vinylacetyl-CoA <=> Crotonyl-CoA | cytosol | - | - | -

Genes: PNJCJDOM_00122, PNJCJDOM_00902, PNJCJDOM_02529, PNJCJDOM_05266, PNJCJDOM_02981, PNJCJDOM_00470, PNJCJDOM_03512, PNJCJDOM_03676, PNJCJDOM_03700, PNJCJDOM_02433, PNJCJDOM_03702, PNJCJDOM_05120